1316409.3 (emmamglass/PATHGENN): Galactose metabolism
Organism: Streptococcus sp. HSISB1
25 reactions and 27 genes.
The model file names no subsystems; reactions are grouped by the subsystem or pathway that their identifiers have in BiGG, VMH, KEGG or MetaCyc, so a group may be only a fragment of its pathway.
Identifiers like sif:Sinf_0208 are KEGG genes, often of other species, which seem to stand in for this genome's matching genes.

1. 4-epimerase (rxn38829_c), EC 5.1.3.2
   UDP-glucose ⇌ UDP-galactose  (cytosol)
   Genes: sif:Sinf_0208

2. UDPglucose:alpha-D-galactose-1-phosphate uridylyltransferase (rxn00701_c), EC 2.7.7.12
   D-Galactose 1-phosphate + UDP-glucose ⇌ UDP-galactose + Glucose-1-phosphate  (cytosol)
   Genes: eft:M395_05460 or slu:KE3_0154

3. Galactosylglycerol Galactohydrolase (rxn34772_c), EC 3.2.1.22
   Galactosylglycerol + H2O ⇌ Glycerol + Galactose  (cytosol)
   Genes: smn:SMA_0216

4. Manninotriose Galactohydrolase (rxn34778_c), EC 3.2.1.22
   Manninotriose + H2O ⇌ Galactose + Melibiose  (cytosol)
   Genes: smn:SMA_0216

5. Melibiitol Galactohydrolase (rxn34777_c), EC 3.2.1.22
   Melibiitol + H2O ⇌ Sorbitol + Galactose  (cytosol)
   Genes: smn:SMA_0216

6. Epimelibiose Galactohydrolase (rxn34769_c), EC 3.2.1.22
   Epimelibiose + H2O ⇌ D-Mannose + Galactose  (cytosol)
   Genes: smn:SMA_0216

7. 3-O-Alpha-D-Galactosyl-1D-Myo-Inositol Galactohydrolase (rxn34779_c), EC 3.2.1.22
   Galactinol + H2O ⇌ L-Inositol + Galactose  (cytosol)
   Genes: smn:SMA_0216

8. ATP:D-galactose 1-phosphotransferase (rxn34770_c), EC 2.7.1.6
   ATP + Galactose ⇌ ADP + H+ + D-Galactose 1-phosphate  (cytosol)
   Genes: slu:KE3_0153

9. Melibiose Galactohydrolase (rxn15139_c), EC 3.2.1.22
   Melibiose + H2O ⇌ alpha-D-Galactose + ALPHA-D-GLUCOSE  (cytosol)
   Genes: smn:SMA_0216

10. R06070 (rxn38342_c), EC 3.2.1.-, 3.2.1.22
   Melitose + H2O ⇌ Sucrose + alpha-D-Galactose  (cytosol)
   Genes: smn:SMA_0216

11. Sucrose Alpha-Glucohydrolase (rxn33488_c), EC 3.2.1.10, 3.2.1.20, 3.2.1.26
   H2O + Sucrose ⇌ D-Fructose + ALPHA-D-GLUCOSE  (cytosol)
   Genes: cbe:Cbei_0735 or slu:KE3_1745 or kpj:N559_3834

12. Stachyose Fructohydrolase (rxn33560_c), EC 3.2.1.26
   H2O + Stachyose ⇌ D-Fructose + Manninotriose  (cytosol)
   Genes: slu:KE3_1745 or kpj:N559_3834

13. Raffinose Fructohydrolase (rxn31954_c), EC 3.2.1.26
   H2O + Melitose ⇌ D-Fructose + Melibiose  (cytosol)
   Genes: slu:KE3_1745 or kpj:N559_3834

14. Lactose galactohydrolase (rxn35560_c), EC 3.2.1.108
   H2O + beta-Lactose ⇌ beta D-Galactose + ALPHA-D-GLUCOSE  (cytosol)
   Genes: fpal:HYN49_04050 or lpg:BB562_15875 or pmw:B2K_29645 or bbi:BBIF_0507 or lrs:PX52LOC_03356

15. R03634 (rxn38341_c), EC 3.2.1.22
   Stachyose + H2O ⇌ Melitose + alpha-D-Galactose  (cytosol)
   Genes: smn:SMA_0216

16. Protein-N(pai)-phosphohistidine:sugar N(pai)-phosphotransferase (rxn15459_c), EC 2.7.1.69
   beta-Lactose + Protein N-pros-phosphohistidine ⇌ Lactose-6-phosphate + Protein histidine  (cytosol)
   Genes: sga:GALLO_0188 or erm:EYR00_14535 or cac:CA_C2965 or lalw:BTM29_01680 or sagm:BSA_13380 or sga:GALLO_0187

17. Lactose 6-phosphate 6-phosphogalactohydrolase (rxn02332_c), EC 3.2.1.85
   H2O + Lactose-6-phosphate ⇌ beta-D-Glucose + 6-Phospho-D-galactose  (cytosol)
   Genes: smn:SMA_0207

18. D-Galactose 6-phosphate ketol-isomerase (rxn02318_c), EC 5.3.1.26
   6-Phospho-D-galactose ⇌ D-Tagatose 6-phosphate  (cytosol)
   Genes: slu:KE3_0127 or sga:GALLO_0178

19. CTP:D-Tagatose 6-phosphate 1-phosphotransferase (rxn32803_c), EC 2.7.1.11
   D-Tagatose 6-phosphate + CTP ⇌ CDP + D-Tagatose 1,6-biphosphate + H+  (cytosol)
   Genes: slu:KE3_0819

20. ITP:D-Tagatose 6-phosphate 1-phosphotransferase (rxn32571_c), EC 2.7.1.11
   ITP + D-Tagatose 6-phosphate ⇌ IDP + H+ + D-Tagatose 1,6-biphosphate  (cytosol)
   Genes: slu:KE3_0819

21. UTP:D-Tagatose 6-phosphate 1-phosphotransferase (rxn32492_c), EC 2.7.1.11
   UTP + D-Tagatose 6-phosphate ⇌ UDP + H+ + D-Tagatose 1,6-biphosphate  (cytosol)
   Genes: slu:KE3_0819

22. ATP:D-tagatose-6-phosphate 1-phosphotransferase (rxn33087_c), EC 2.7.1.11, 2.7.1.144, 2.7.1.56
   ATP + D-Tagatose 6-phosphate ⇌ ADP + H+ + D-Tagatose 1,6-biphosphate  (cytosol)
   Genes: slu:KE3_0819 or sga:GALLO_0179

23. D-Tagatose 1,6-Bisphosphate D-Glyceraldehyde-3-Phosphate-Lyase (Glycerone-Phosphate-Forming) (rxn00787_c), EC 4.1.2.40
   D-Tagatose 1,6-biphosphate ⇌ Glycerone-phosphate + Glyceraldehyde3-phosphate  (cytosol)
   Genes: sus:Acid_1436 or sif:Sinf_0185

24. Protein-N(pai)-phosphohistidine:N-Acetyl-D-galactosamine N(pai)-phosphotransferase (rxn15728_c), EC 2.7.1.69
   N-Acetyl-beta-D-galactosamine + Protein N-pros-phosphohistidine ⇌ N-Acetyl-D-galactosamine 6-phosphate + Protein histidine  (cytosol)
   Genes: sga:GALLO_0117

25. Protein-N(Pai)-Phosphohistidine:D-Galactosamine N(Pai)-Phosphotransferase (rxn11879_c), EC 2.7.1.69
   D-Chondrosamine + Protein N-pros-phosphohistidine ⇌ D-Galactosamine 6-phosphate + Protein histidine  (cytosol)
   Genes: sga:GALLO_0117